One subsystem of L_lactis_NZ9000 (DriesClose/Validation-PaRMMoSaHN), a genome-scale metabolic model of an organism or community that the file does not name: 4 reactions and 1 gene.

reaction | equation | compartment | EC | gene rule | PMID
D-fructose-1,6-bisphosphate D-glyceraldehyde-3-phosphate-lyase (glycerone-phosphate-forming) | D-fructose-1,6-bisphosphate ⇌ Glycerone-phosphate + Glyceraldehyde3-phosphate | cytosol | 4.1.2.13, 4.1.2.7 | KDHFCO_11230 | -
Sedoheptulose 1,7-bisphosphate D-glyceraldehyde-3-phosphate-lyase | Sedoheptulose 1,7-bisphosphate ⇌ Glycerone-phosphate + D-Erythrose4-phosphate | cytosol | 4.1.2.13, 4.1.2.7 | KDHFCO_11230 | -
D-Fructose 1-phosphate D-glyceraldehyde-3-phosphate-lyase | D-fructose-1-phosphate ⇌ Glycerone-phosphate + D-Glyceraldehyde | cytosol | 4.1.2.13, 4.1.2.7 | KDHFCO_11230 | -
beta-D-fructose-1,6-bisphosphate D-glyceraldehyde-3-phosphate-lyase (glycerone-phosphate-forming) | 1,6-di-O-phosphonato-beta-D-fructofuranose ⇌ Glycerone-phosphate + Glyceraldehyde3-phosphate | cytosol | 4.1.2.13, 4.1.2.7 | KDHFCO_11230 | -

Subsystem: sedoheptulose bisphosphate bypass